28025.0 (lanl/friendlyNets): Carbon fixation in photosynthetic organisms
Organism: Bifidobacterium animalis
3 reactions and 3 genes.
The model file names no subsystems; reactions are grouped by the subsystem or pathway that their identifiers have in BiGG, VMH, KEGG or MetaCyc, so a group may be only a fragment of its pathway.

1. Sedoheptulose 1,7-bisphosphate D-glyceraldehyde-3-phosphate-lyase (rxn01334_c0), EC 4.1.2.-, 4.1.2.13
   Sedoheptulose 1,7-bisphosphate ⇌ D-Erythrose4-phosphate + Glycerone-phosphate  (cytosol)
   Genes: UQE63911.1

2. D-Fructose 6-phosphate:D-glyceraldehyde-3-phosphate glycolaldehyde transferase (rxn00785_c0), EC 2.2.1.1
   D-fructose-6-phosphate + Glyceraldehyde3-phosphate ⇌ D-Xylulose5-phosphate + D-Erythrose4-phosphate  (cytosol)
   Genes: UQE63241.1

3. D-fructose-6-phosphate D-erythrose-4-phosphate-lyase (adding phosphate; acetyl-phosphate-forming) (rxn00548_c0), EC 4.1.2.22
   Phosphate + D-fructose-6-phosphate → H2O + Acetylphosphate + D-Erythrose4-phosphate  (cytosol)
   Genes: UQE63132.1

Genes: UQE63911.1, UQE63132.1, UQE63241.1